Listeria_monocytogenes_FSL_R2_561 (opencobra/cobratoolbox): Terpenoid backbone biosynthesis
Organism: Listeria monocytogenes
15 reactions and 12 genes.

1. 1-deoxy-D-xylulose 5-phosphate synthase, EC 2.2.1.7
   H+ + pyruvate + Glyceraldehyde 3-phosphate => CO2 + 1-deoxy-D-xylulose 5-phosphate  (cytosol)
   Genes: 393126.8.peg.1442

2. 1-deoxy-D-xylulose reductoisomerase, reversible
   H+ + NADPH + 1-deoxy-D-xylulose 5-phosphate <=> NADP+ + 2-C-methyl-D-erythritol 4-phosphate  (cytosol)
   Genes: 393126.8.peg.1395

3. 2-C-methyl-D-erythritol 4-phosphate cytidylyltransferase, EC 2.7.7.60
   H+ + CTP + 2-C-methyl-D-erythritol 4-phosphate => Diphosphate + 4-(cytidine 5-diphospho)-2-C-methyl-D-erythritol  (cytosol)
   Genes: 393126.8.peg.239

4. 4-(cytidine 5-diphospho)-2-C-methyl-D-erythritol kinase, EC 2.7.1.148
   ATP + 4-(cytidine 5-diphospho)-2-C-methyl-D-erythritol => H+ + ADP + 2-phospho-4-(cytidine 5-diphospho)-2-C-methyl-D-erythritol  (cytosol)
   Genes: 393126.8.peg.192

5. 2-C-methyl-D-erythritol 2,4-cyclodiphosphate synthase, EC 4.6.1.12
   2-phospho-4-(cytidine 5-diphospho)-2-C-methyl-D-erythritol => CMP + 2-C-methyl-D-erythritol 2,4-cyclodiphosphate  (cytosol)
   Genes: 393126.8.peg.240

6. 2C-methyl-D-erythritol 2,4 cyclodiphosphate dehydratase
   NADH + 2-C-methyl-D-erythritol 2,4-cyclodiphosphate => H2O + NAD+ + 1-hydroxy-2-methyl-2-(E)-butenyl 4-diphosphate  (cytosol)
   Genes: 393126.8.peg.1519

7. 1-hydroxy-2-methyl-2-(E)-butenyl 4-diphosphate reductase (dmpp), EC 1.17.1.2
   H+ + NADH + 1-hydroxy-2-methyl-2-(E)-butenyl 4-diphosphate => H2O + NAD+ + Dimethylallyl diphosphate  (cytosol)
   Genes: 393126.8.peg.1529

8. 4-hydroxy-3-methylbut-2-enyl diphosphate reductase (NADP), reversible
   H+ + NADPH + 1-hydroxy-2-methyl-2-(E)-butenyl 4-diphosphate <=> H2O + NADP+ + Dimethylallyl diphosphate  (cytosol)
   Genes: 393126.8.peg.1529

9. 1-hydroxy-2-methyl-2-(E)-butenyl 4-diphosphate reductase (ipdp), EC 1.17.1.2
   H+ + NADH + 1-hydroxy-2-methyl-2-(E)-butenyl 4-diphosphate => H2O + NAD+ + Isopentenyl diphosphate  (cytosol)
   Genes: 393126.8.peg.1529

10. geranylgeranyltranstransferase, EC 2.5.1.81
   Isopentenyl diphosphate + 2-trans,6-trans,10-trans-geranylgeranyl diphosphate(3-) => Diphosphate + all-trans-Pentaprenyl diphosphate  (cytosol)
   Genes: (393126.8.peg.2017 or 393126.8.peg.2736) or (393126.8.peg.2737 or 393126.8.peg.2015)

11. trans-pentaprenyltranstransferase, EC 2.5.1.-
   Isopentenyl diphosphate + all-trans-Pentaprenyl diphosphate => Diphosphate + all-trans-Hexaprenyl diphosphate  (cytosol)
   Genes: (393126.8.peg.2017 or 393126.8.peg.2736) or (393126.8.peg.2737 or 393126.8.peg.2015)

12. trans-hexaprenyltranstransferase, EC 2.5.1.-
   Isopentenyl diphosphate + all-trans-Hexaprenyl diphosphate => Diphosphate + all-trans-Heptaprenyl diphosphate  (cytosol)
   Genes: (393126.8.peg.2737 or 393126.8.peg.2015) and (393126.8.peg.2017 or 393126.8.peg.2736)

13. all-trans-Heptaprenyltransferase
   Isopentenyl diphosphate + all-trans-Heptaprenyl diphosphate => Diphosphate + all-trans-Octaprenyl diphosphate  (cytosol)

14. di-trans,poly-cis-Decaprenyl-diphosphate:isopentenyl-diphosphate
   7 Isopentenyl diphosphate + trans,trans,cis-Geranylgeranyl diphosphate => 7 Diphosphate + Undecaprenyl diphosphate  (cytosol)
   Genes: 393126.8.peg.1392

15. isopentenyl-diphosphateNAD(P)+ oxidoreductase
   H+ + NADPH + 1-hydroxy-2-methyl-2-(E)-butenyl 4-diphosphate => H2O + NADP+ + Isopentenyl diphosphate  (cytosol)
   Genes: 393126.8.peg.1529

Genes: 393126.8.peg.192, 393126.8.peg.1529, 393126.8.peg.1395, 393126.8.peg.1442, 393126.8.peg.2017, 393126.8.peg.2736, 393126.8.peg.2737, 393126.8.peg.2015, 393126.8.peg.1392, 393126.8.peg.1519, 393126.8.peg.240, 393126.8.peg.239